A KEGG organism pathway
Organism: Stutzerimonas balearica (Prokaryotes > Bacteria > other Gammaproteobacteria > Stutzerimonas)
The steps and any description are KEGG's general ones. This genome's genes are matched to them by orthology.

Reaction sequence 1:
Step 1: Catechol => 2-Hydroxymuconate semialdehyde. Catechol + Oxygen <=> 2-Hydroxymuconate semialdehyde (R00816, EC 1.13.11.2). Catalysed by catechol 2,3-dioxygenase: CL52_14695.
Step 2: 2-Hydroxymuconate semialdehyde => 2-Hydroxymuconate. 2-Hydroxymuconate semialdehyde + NAD+ + H2O <=> 2-Hydroxymuconate + NADH + H+ (R02762, EC 1.2.1.85). Catalysed by aminomuconate-semialdehyde/2-hydroxymuconate-6-semialdehyde dehydrogenase: CL52_14700.
Step 3: 2-Hydroxymuconate <=> gamma-Oxalocrotonate (R03966, EC 5.3.2.6). Catalysed by 4-oxalocrotonate tautomerase: CL52_14730.
Step 4: gamma-Oxalocrotonate => 2-Hydroxy-2,4-pentadienoate. gamma-Oxalocrotonate <=> 2-Hydroxy-2,4-pentadienoate + CO2 (R02602, EC 4.1.1.77). Catalysed by 2-oxo-3-hexenedioate decarboxylase: CL52_14725.
Alternative to steps 2-4: 2-Hydroxymuconate semialdehyde => 2-Hydroxy-2,4-pentadienoate. 2-Hydroxy-2,4-pentadienoate + Formate <=> 2-Hydroxymuconate semialdehyde + H2O (R02604, EC 3.7.1.9). Catalysed by 2-hydroxymuconate-semialdehyde hydrolase: CL52_14705.
Step 5: 2-Hydroxy-2,4-pentadienoate => 4-Hydroxy-2-oxopentanoate. 2-Hydroxy-2,4-pentadienoate + H2O <=> 4-Hydroxy-2-oxopentanoate (R02601, EC 4.2.1.80). Catalysed by 2-oxopent-4-enoate/cis-2-oxohex-4-enoate hydratase: CL52_14710.
Step 6: 4-Hydroxy-2-oxopentanoate => Pyruvate + Acetaldehyde. Acetaldehyde + Pyruvate <=> 4-Hydroxy-2-oxopentanoate (R00750, EC 4.1.3.39). Catalysed by 4-hydroxy-2-oxovalerate/4-hydroxy-2-oxohexanoate aldolase: CL52_14720.
Step 7: Acetaldehyde => Acetyl-CoA. Acetaldehyde + CoA + NAD+ <=> Acetyl-CoA + NADH + H+ (R00228, EC 1.2.1.10). Catalysed by acetaldehyde/propanal dehydrogenase: CL52_14715.
Step 8: New starting compound: 4-Methylcatechol => 2-Hydroxy-5-methyl-cis,cis-muconic semialdehyde. 4-Methylcatechol + Oxygen <=> 2-Hydroxy-5-methyl-cis,cis-muconic semialdehyde (R05295, EC 1.13.11.2). Catalysed by catechol 2,3-dioxygenase: CL52_14695.
Step 9: 2-Hydroxy-5-methyl-cis,cis-muconic semialdehyde => 2-Hydroxy-5-methyl-cis,cis-muconate. 2-Hydroxy-5-methyl-cis,cis-muconic semialdehyde + NAD+ + H2O <=> 2-Hydroxy-5-methyl-cis,cis-muconate + NADH + H+ (R05353, EC 1.2.1.85). Catalysed by aminomuconate-semialdehyde/2-hydroxymuconate-6-semialdehyde dehydrogenase: CL52_14700.
Step 10: 2-Hydroxy-5-methyl-cis,cis-muconate <=> 2-Oxo-5-methyl-cis-muconate (R05389, EC 5.3.2.6). Catalysed by 4-oxalocrotonate tautomerase: CL52_14730.
Step 11: 2-Oxo-5-methyl-cis-muconate => 2-Hydroxy-cis-hex-2,4-dienoate. 2-Oxo-5-methyl-cis-muconate <=> 2-Hydroxy-cis-hex-2,4-dienoate + CO2 (R05374, EC 4.1.1.77). Catalysed by 2-oxo-3-hexenedioate decarboxylase: CL52_14725.
Alternative to steps 9-11: 2-Hydroxy-5-methyl-cis,cis-muconic semialdehyde => 2-Hydroxy-cis-hex-2,4-dienoate. 2-Hydroxy-5-methyl-cis,cis-muconic semialdehyde + H2O <=> Formate + 2-Hydroxy-cis-hex-2,4-dienoate (R05865, EC 3.7.1.9). Catalysed by 2-hydroxymuconate-semialdehyde hydrolase: CL52_14705.
Step 12: 2-Hydroxy-cis-hex-2,4-dienoate => 4-Hydroxy-2-oxohexanoic acid. 2-Hydroxy-cis-hex-2,4-dienoate + H2O <=> 4-Hydroxy-2-oxohexanoic acid (R05864, EC 4.2.1.132). Catalysed by 2-oxopent-4-enoate/cis-2-oxohex-4-enoate hydratase: CL52_14710.
Step 13: 4-Hydroxy-2-oxohexanoic acid => Pyruvate + Propanal. Propanal + Pyruvate <=> 4-Hydroxy-2-oxohexanoic acid (R05298, EC 4.1.3.43). Catalysed by 4-hydroxy-2-oxovalerate/4-hydroxy-2-oxohexanoate aldolase: CL52_14720.
Step 14: Propanal => Propanoyl-CoA. Propanal + NAD+ + CoA <=> Propanoyl-CoA + NADH + H+ (R09097, EC 1.2.1.87). Catalysed by acetaldehyde/propanal dehydrogenase: CL52_14715.

Reaction sequence 2:
Step 1: Catechol => cis,cis-Muconate. Catechol + Oxygen <=> cis,cis-Muconate (R00817, EC 1.13.11.1). Catalysed by catechol 1,2-dioxygenase: CL52_07450.
Step 2: cis,cis-Muconate <=> (S)-5-Oxo-2,5-dihydrofuran-2-acetate (R06989, EC 5.5.1.1). Catalysed by muconate cycloisomerase: CL52_07440.
Step 3: (S)-5-Oxo-2,5-dihydrofuran-2-acetate <=> 2-Oxo-2,3-dihydrofuran-5-acetate (R06990, EC 5.3.3.4). Catalysed by muconolactone D-isomerase: CL52_07445.
Step 4: 2-Oxo-2,3-dihydrofuran-5-acetate => 3-Oxoadipate. 2-Oxo-2,3-dihydrofuran-5-acetate + H2O <=> 3-Oxoadipate (R02991, EC 3.1.1.24). Catalysed by 3-oxoadipate enol-lactonase: CL52_07405.

Reaction sequence 3:
Step 1: Benzoate => (1R,6S)-1,6-Dihydroxycyclohexa-2,4-diene-1-carboxylate. Benzoate + NADH + H+ + Oxygen <=> (1R,6S)-1,6-Dihydroxycyclohexa-2,4-diene-1-carboxylate + NAD+ (R05621, EC 1.14.12.10). Catalysed by benzoate/toluate 1,2-dioxygenase subunit beta: CL52_07420; benzoate/toluate 1,2-dioxygenase reductase component: CL52_07425.
Step 2: (1R,6S)-1,6-Dihydroxycyclohexa-2,4-diene-1-carboxylate => Catechol. (1R,6S)-1,6-Dihydroxycyclohexa-2,4-diene-1-carboxylate + NAD+ <=> Catechol + NADH + CO2 + H+ (R00813, EC 1.3.1.25). Catalysed by dihydroxycyclohexadiene carboxylate dehydrogenase: benD (CL52_07430).
Step 3: New starting compound: Toluate => cis-1,2-Dihydroxy-4-methylcyclohexa-3,5-diene-1-carboxylate. Toluate + Oxygen + NADH + H+ <=> cis-1,2-Dihydroxy-4-methylcyclohexa-3,5-diene-1-carboxylate + NAD+ (R05290, EC 1.14.12.-). Catalysed by benzoate/toluate 1,2-dioxygenase subunit beta: CL52_07420; benzoate/toluate 1,2-dioxygenase reductase component: CL52_07425.
Step 4: cis-1,2-Dihydroxy-4-methylcyclohexa-3,5-diene-1-carboxylate => 4-Methylcatechol. cis-1,2-Dihydroxy-4-methylcyclohexa-3,5-diene-1-carboxylate + NAD+ <=> 4-Methylcatechol + CO2 + NADH + H+ (R05292, EC 1.3.1.67). Catalysed by dihydroxycyclohexadiene carboxylate dehydrogenase: benD.
Step 5: New starting compound: o-Toluate => 1,2-Dihydroxy-6-methylcyclohexa-3,5-dienecarboxylate. o-Toluate + Oxygen + NADH + H+ <=> 1,2-Dihydroxy-6-methylcyclohexa-3,5-dienecarboxylate + NAD+ (R05428, EC 1.14.12.-). Catalysed by benzoate/toluate 1,2-dioxygenase subunit beta: CL52_07420; benzoate/toluate 1,2-dioxygenase reductase component: CL52_07425.
Step 6: 1,2-Dihydroxy-6-methylcyclohexa-3,5-dienecarboxylate => 2,3-Dihydroxytoluene. 1,2-Dihydroxy-6-methylcyclohexa-3,5-dienecarboxylate + NAD+ <=> 2,3-Dihydroxytoluene + NADH + CO2 + H+ (R05314, EC 1.3.1.68). Catalysed by dihydroxycyclohexadiene carboxylate dehydrogenase: benD.
Step 7: New starting compound: m-Methylbenzoate => 1,6-Dihydroxy-5-methylcyclohexa-2,4-dienecarboxylate. m-Methylbenzoate + NADH + Oxygen + H+ <=> 1,6-Dihydroxy-5-methylcyclohexa-2,4-dienecarboxylate + NAD+ (R05665, EC 1.14.12.-). Catalysed by benzoate/toluate 1,2-dioxygenase subunit beta: CL52_07420; benzoate/toluate 1,2-dioxygenase reductase component: CL52_07425.
Step 8: 1,6-Dihydroxy-5-methylcyclohexa-2,4-dienecarboxylate => 2,3-Dihydroxytoluene. 1,6-Dihydroxy-5-methylcyclohexa-2,4-dienecarboxylate + NAD+ <=> 2,3-Dihydroxytoluene + CO2 + NADH + H+ (R05309, EC 1.3.1.-). Catalysed by dihydroxycyclohexadiene carboxylate dehydrogenase: benD.

Reaction sequence 4 (genes listed for only part of it):
Step 1: Naphthalene => cis-1,2-Dihydronaphthalene-1,2-diol. Naphthalene + Oxygen + NADH + H+ <=> cis-1,2-Dihydronaphthalene-1,2-diol + NAD+ (R02968, EC 1.14.12.12). Catalysed by naphthalene 1,2-dioxygenase ferredoxin component: CL52_14605; naphthalene 1,2-dioxygenase subunit alpha: CL52_14610; naphthalene 1,2-dioxygenase subunit beta: CL52_14615; naphthalene 1,2-dioxygenase ferredoxin reductase component: CL52_14600.
Step 2: cis-1,2-Dihydronaphthalene-1,2-diol => Naphthalene-1,2-diol. cis-1,2-Dihydronaphthalene-1,2-diol + NAD+ <=> Naphthalene-1,2-diol + NADH + H+ (R04115, EC 1.3.1.29). Catalysed by cis-1,2-dihydro-1,2-dihydroxynaphthalene/dibenzothiophene dihydrodiol dehydrogenase: CL52_14620.
Step 3: Naphthalene-1,2-diol => 2-Hydroxychromene-2-carboxylate. Naphthalene-1,2-diol + Oxygen <=> 2-Hydroxychromene-2-carboxylate (R04117, EC 1.13.11.56). Catalysed by 1,2-dihydroxynaphthalene dioxygenase: CL52_14630.
Step 4: 2-Hydroxychromene-2-carboxylate => trans-o-Hydroxybenzylidenepyruvate. Reaction R05137. No gene is listed for this step.
Step 5: trans-o-Hydroxybenzylidenepyruvate => Salicylaldehyde. Salicylaldehyde + Pyruvate <=> trans-o-Hydroxybenzylidenepyruvate + H2O (R05136, EC 4.1.2.45). Catalysed by trans-o-hydroxybenzylidenepyruvate hydratase-aldolase: CL52_14635.
Step 6: Salicylaldehyde => Salicylate. Salicylaldehyde + NAD+ + H2O <=> Salicylate + NADH + H+ (R02941, EC 1.2.1.65). Catalysed by salicylaldehyde dehydrogenase: CL52_14625.

Further reactions:
4-Methylcatechol => 3-Methyl-cis,cis-hexadienedioate. 4-Methylcatechol + Oxygen <=> 3-Methyl-cis,cis-hexadienedioate (R05299, EC 1.13.11.1). Catalysed by catechol 1,2-dioxygenase: CL52_07450.
3-Methyl-cis,cis-hexadienedioate <=> 3-Methylmuconolactone (R09229, EC 5.5.1.1). Catalysed by muconate cycloisomerase: CL52_07440.
Toluate => cis-1,2-Dihydroxy-4-methylcyclohexa-3,5-diene-1-carboxylate. Toluate + Oxygen + NADPH + H+ <=> cis-1,2-Dihydroxy-4-methylcyclohexa-3,5-diene-1-carboxylate + NADP+ (R05291, EC 1.14.12.-). Catalysed by benzoate/toluate 1,2-dioxygenase subunit beta: CL52_07420; benzoate/toluate 1,2-dioxygenase reductase component: CL52_07425.
cis-1,2-Dihydroxy-4-methylcyclohexa-3,5-diene-1-carboxylate => 4-Methylcatechol. cis-1,2-Dihydroxy-4-methylcyclohexa-3,5-diene-1-carboxylate + NADP+ <=> 4-Methylcatechol + CO2 + NADPH + H+ (R05293, EC 1.3.1.67). Catalysed by dihydroxycyclohexadiene carboxylate dehydrogenase: benD.
2-Carboxy-2,5-dihydro-5-oxofuran-2-acetate => 2-Oxo-2,3-dihydrofuran-5-acetate. 2-Carboxy-2,5-dihydro-5-oxofuran-2-acetate <=> 2-Oxo-2,3-dihydrofuran-5-acetate + CO2 (R03470, EC 4.1.1.44). Catalysed by 4-carboxymuconolactone decarboxylase: CL52_03935.
Benzoate => (1R,6S)-1,6-Dihydroxycyclohexa-2,4-diene-1-carboxylate. Benzoate + NADPH + H+ + Oxygen <=> (1R,6S)-1,6-Dihydroxycyclohexa-2,4-diene-1-carboxylate + NADP+ (R05622, EC 1.14.12.10). Catalysed by benzoate/toluate 1,2-dioxygenase subunit beta: CL52_07420; benzoate/toluate 1,2-dioxygenase reductase component: CL52_07425.
2,3-Dihydroxytoluene => 2-Hydroxy-6-keto-2,4-heptadienoate. 2,3-Dihydroxytoluene + Oxygen <=> 2-Hydroxy-6-keto-2,4-heptadienoate (R04089, EC 1.13.11.2). Catalysed by catechol 2,3-dioxygenase: CL52_14695.
Salicylate => Catechol. Salicylate + Oxygen + NADH + H+ <=> Catechol + CO2 + NAD+ + H2O (R00818, EC 1.14.13.1). Catalysed by salicylate hydroxylase: CL52_14690.
Phenol => 4-Hydroxybenzoate. 4-Hydroxybenzoate <=> Phenol + CO2 (R01238, EC 4.1.1.61). Catalysed by flavin prenyltransferase: CL52_03350.
3-Vinylcatechol => 2-Hydroxy-6-oxoocta-2,4,7-trienoate. 3-Vinylcatechol + Oxygen <=> 2-Hydroxy-6-oxoocta-2,4,7-trienoate (R05404, EC 1.13.11.2). Catalysed by catechol 2,3-dioxygenase: CL52_14695.
2-Hydroxy-6-oxoocta-2,4,7-trienoate => Acrylic acid + 2-Hydroxy-2,4-pentadienoate. 2-Hydroxy-6-oxoocta-2,4,7-trienoate + H2O <=> 2-Hydroxy-2,4-pentadienoate + Acrylic acid (R05362, EC 3.7.1.9). Catalysed by 2-hydroxymuconate-semialdehyde hydrolase: CL52_14705.
1-Hydroxy-2-naphthoate => Naphthalene-1,2-diol. 1-Hydroxy-2-naphthoate + NADH + H+ + Oxygen <=> Naphthalene-1,2-diol + CO2 + NAD+ + H2O (R05632, EC 1.14.13.1). Catalysed by salicylate hydroxylase: CL52_14690.
1-Methylnaphthalene => cis-1,2-Dihydroxy-1,2-dihydro-8-methylnaphthalene. 1-Methylnaphthalene + Oxygen + NADH + H+ <=> cis-1,2-Dihydroxy-1,2-dihydro-8-methylnaphthalene + NAD+ (R06909, EC 1.14.12.12). Catalysed by naphthalene 1,2-dioxygenase ferredoxin component: CL52_14605; naphthalene 1,2-dioxygenase subunit alpha: CL52_14610; naphthalene 1,2-dioxygenase subunit beta: CL52_14615; naphthalene 1,2-dioxygenase ferredoxin reductase component: CL52_14600.
cis-1,2-Dihydroxy-1,2-dihydro-8-methylnaphthalene => 1,2-Dihydroxy-8-methylnaphthalene. cis-1,2-Dihydroxy-1,2-dihydro-8-methylnaphthalene + NAD+ <=> 1,2-Dihydroxy-8-methylnaphthalene + NADH + H+ (R06910, EC 1.3.1.29). Catalysed by cis-1,2-dihydro-1,2-dihydroxynaphthalene/dibenzothiophene dihydrodiol dehydrogenase: CL52_14620.
3-Methylsalicylate => 2,3-Dihydroxytoluene. 3-Methylsalicylate + Oxygen + NADH + H+ <=> 2,3-Dihydroxytoluene + NAD+ + CO2 + H2O (R06915, EC 1.14.13.1). Catalysed by salicylate hydroxylase: CL52_14690.
1-Hydroxymethylnaphthalene => 1-Naphthaldehyde. 1-Hydroxymethylnaphthalene + NAD+ <=> 1-Naphthaldehyde + NADH + H+ (R06917, EC 1.1.1.1). Catalysed by S-(hydroxymethyl)glutathione dehydrogenase / alcohol dehydrogenase: CL52_10505, CL52_12870; alcohol dehydrogenase, propanol-preferring: CL52_00760, CL52_17355.
(2-Naphthyl)methanol => 2-Naphthaldehyde. (2-Naphthyl)methanol + NAD+ <=> 2-Naphthaldehyde + NADH + H+ (R06927, EC 1.1.1.1). Catalysed by S-(hydroxymethyl)glutathione dehydrogenase / alcohol dehydrogenase: CL52_10505, CL52_12870; alcohol dehydrogenase, propanol-preferring: CL52_00760, CL52_17355.
Nitrobenzene => Catechol. Nitrobenzene + Oxygen + NADH + H+ <=> Catechol + Nitrite + NAD+ (R07706, EC 1.14.12.23). Catalysed by naphthalene 1,2-dioxygenase ferredoxin component: CL52_14605; naphthalene 1,2-dioxygenase subunit alpha: CL52_14610; naphthalene 1,2-dioxygenase subunit beta: CL52_14615; naphthalene 1,2-dioxygenase ferredoxin reductase component: CL52_14600.
2-Fluorobenzoate => 6-Fluorocyclohexadiene-cis,cis-1,2-diol-1-carboxylate. 2-Fluorobenzoate + NADH + H+ + Oxygen <=> 6-Fluorocyclohexadiene-cis,cis-1,2-diol-1-carboxylate + NAD+ (R08101, EC 1.14.12.10). Catalysed by benzoate/toluate 1,2-dioxygenase subunit beta: CL52_07420; benzoate/toluate 1,2-dioxygenase reductase component: CL52_07425.
3-Fluorobenzoate => 5-Fluorocyclohexadiene-cis,cis-1,2-diol-1-carboxylate. 3-Fluorobenzoate + NADH + H+ + Oxygen <=> 5-Fluorocyclohexadiene-cis,cis-1,2-diol-1-carboxylate + NAD+ (R08109, EC 1.14.12.10). Catalysed by benzoate/toluate 1,2-dioxygenase subunit beta: CL52_07420; benzoate/toluate 1,2-dioxygenase reductase component: CL52_07425.
5-Fluorocyclohexadiene-cis,cis-1,2-diol-1-carboxylate => 4-Fluorocatechol. 5-Fluorocyclohexadiene-cis,cis-1,2-diol-1-carboxylate + NAD+ <=> 4-Fluorocatechol + NADH + CO2 + H+ (R08112, EC 1.3.1.25). Catalysed by dihydroxycyclohexadiene carboxylate dehydrogenase: benD.
4-Fluorobenzoate => 4-Fluorocyclohexadiene-cis,cis-1,2-diol-1-carboxylate. 4-Fluorobenzoate + NADH + H+ + Oxygen <=> 4-Fluorocyclohexadiene-cis,cis-1,2-diol-1-carboxylate + NAD+ (R08110, EC 1.14.12.10). Catalysed by benzoate/toluate 1,2-dioxygenase subunit beta: CL52_07420; benzoate/toluate 1,2-dioxygenase reductase component: CL52_07425.
4-Fluorocyclohexadiene-cis,cis-1,2-diol-1-carboxylate => 4-Fluorocatechol. 4-Fluorocyclohexadiene-cis,cis-1,2-diol-1-carboxylate + NAD+ <=> 4-Fluorocatechol + NADH + CO2 + H+ (R08113, EC 1.3.1.25). Catalysed by dihydroxycyclohexadiene carboxylate dehydrogenase: benD.
2,4-Dinitrotoluene => 4-Methyl-5-nitrocatechol. 2,4-Dinitrotoluene + NADH + Oxygen + H+ <=> 4-Methyl-5-nitrocatechol + NAD+ + Nitrite (R09233, EC 1.14.12.24). Catalysed by naphthalene 1,2-dioxygenase ferredoxin component: CL52_14605; naphthalene 1,2-dioxygenase subunit alpha: CL52_14610; naphthalene 1,2-dioxygenase subunit beta: CL52_14615; naphthalene 1,2-dioxygenase ferredoxin reductase component: CL52_14600.

The pathway described above: Degradation of aromatic compounds - Stutzerimonas balearica
KEGG pathway pbm01220
Class: Pathway map

Modules complete in this genome:
Catechol ortho-cleavage, catechol => 3-oxoadipate (M00568)
Catechol meta-cleavage, catechol => acetyl-CoA / 4-methylcatechol => propanoyl-CoA (M00569)
